AGORA2 Bacillus cereus VD102: Benzoate degradation
Organism: Bacillus cereus VD102
3 reactions and 6 genes.

- 2-Hydroxymuconate <-> 4-Oxalocrotonate in the cytosol. 4-oxalocrotonate tautomerase (EC 5.3.2.6), encoded by IIK_RS14500 or IIK_RS07940 or WP_001128302.1 or IIK_RS25045. MetaNetX MNXR59574.
- cis-1,2-dihydroxycyclohexa-3,5-diene-1-carboxylate + NAD+ -> Catechol + CO2 + H+ + NADH in the cytosol. 1,2-dihydrodihydroxybenzoate dehydrogenase (EC 1.3.1.25), encoded by WP_001048422.1. MetaNetX MNXR989.
- 2-Carboxy-2,5-dihydro-5-oxofuran-2-acetate + H+ -> 5-Oxo-4,5-dihydrofuran-2-acetate + CO2 in the cytosol. 4-carboxymuconolactone decarboxylase (EC 4.1.1.44), encoded by WP_000536685.1. MetaNetX MNXR228.